# Sulfur metabolism - Erysipelothrix sp. Poltava
KEGG pathway erv00920
Organism: Erysipelothrix sp. Poltava (Prokaryotes > Bacteria > other Bacillota > Erysipelothrix)
Derived from the reference map by orthology, which does not show that the pathway is active here.
Only part of this genome's gene assignments is listed here.
Class: Metabolism > Energy metabolism

## Reactions
* L-Serine => O-Acetyl-L-serine. L-Serine + Acetyl-CoA <=> O-Acetyl-L-serine + CoA (R00586, EC 2.3.1.30). Catalysed by serine O-acetyltransferase: MX850_11740.
* Alkanesulfonate => Sulfite. Alkanesulfonate + Reduced FMN + Oxygen <=> Aldehyde + FMN + Sulfite + H2O (R07210, EC 1.14.14.5). Catalysed by FMN reductase: MX850_08250.
* Methanesulfonic acid => Sulfite. Methanesulfonic acid + Reduced FMN + Oxygen <=> FMN + Sulfite + H2O + Formaldehyde (R10206, EC 1.14.14.34, 1.14.14.5). Catalysed by FMN reductase: MX850_08250.
